AGORA2 Streptococcus mutans A19: Pentose phosphate pathway
Organism: Streptococcus mutans A19
14 reactions and 20 genes.

- Sedoheptulose + ATP <-> Sedoheptulose 1-phosphate + ADP + H+ in the cytosol. ATP:Sedoheptulose 1-Phosphotransferase (EC 2.7.1.3), encoded by SMU58_RS08260. KEGG R03819.
- alpha-D-Ribose 1-phosphate <-> alpha-D-Ribose 5-phosphate in the cytosol. Phosphopentomutase (EC 5.4.2.-, 5.4.2.2, 5.4.2.7), encoded by WP_002282453.1 or SMU58_RS09365. MetaNetX MNXR103115.
- ATP + alpha-D-Ribose 5-phosphate <-> AMP + H+ + 5-Phospho-alpha-D-ribose 1-diphosphate in the cytosol. Phosphoribosylpyrophosphate Synthetase (EC 2.7.6.1), encoded by SMU58_RS00730 or SMU58_RS07920. MetaNetX MNXR103215.
- alpha-D-Ribose 5-phosphate <-> D-ribulose 5-phosphate(2-) in the cytosol. Ribose-5-Phosphate Isomerase (EC 5.3.1.6), encoded by SMU58_RS09360 or WP_002282454.1. MetaNetX MNXR104084.
- D-ribulose 5-phosphate(2-) <-> D-xylulose 5-phosphate(2-) in the cytosol. Ribulose 5-Phosphate 3-Epimerase (EC 5.1.3.1), encoded by (WP_002264901.1 or SMU58_RS06525) or (WP_002264623.1 or SMU58_RS02980). KEGG R01529; MetaNetX MNXR104083.
- alpha-D-Ribose 5-phosphate + D-xylulose 5-phosphate(2-) <-> Glyceraldehyde 3-phosphate + Sedoheptulose 7-phosphate in the cytosol. Transketolase (EC 2.2.1.1), encoded by SMU58_RS04480 or WP_002263527.1. MetaNetX MNXR104868.
- 2-deoxy-D-ribose 5-phosphate(2-) <-> Acetaldehyde + Glyceraldehyde 3-phosphate in the cytosol. 2-Deoxy-D-ribose-5-phosphate acetaldehyde-lyase (EC 4.1.2.4), encoded by SMU58_RS08245. MetaNetX MNXR50871.
- Glyceraldehyde 3-phosphate + Sedoheptulose 7-phosphate <-> D-Erythrose 4-phosphate + D-Fructose 6-phosphate in the cytosol. Transaldolase (EC 2.2.1.2), encoded by SMU58_RS00700 or (WP_002282790.1 or I6L88_RS07820). KEGG R01827; MetaNetX MNXR104715.
- Sedoheptulose 1,7-bisphosphate <-> Dihydroxyacetone phosphate + D-Erythrose 4-phosphate in the cytosol. Sedoheptulose 1,7-bisphosphate D-glyceraldehyde-3-phosphate-lyase (EC 4.1.2.13), encoded by SMU58_RS03840 or SMU58_RS00600. MetaNetX MNXR2186.
- D-Erythrose 4-phosphate + D-xylulose 5-phosphate(2-) <-> D-Fructose 6-phosphate + Glyceraldehyde 3-phosphate in the cytosol. Transketolase (EC 2.2.1.1), encoded by SMU58_RS04480 or WP_002263527.1. KEGG R01830; MetaNetX MNXR104869.
- ATP + Sedoheptulose 7-phosphate -> ADP + H+ + Sedoheptulose 1,7-bisphosphate in the cytosol. ATPSedoheptulose 7-phosphate 1-phosphotransferase (EC 2.7.1.11), encoded by SMU58_RS08545. MetaNetX MNXR4174.
- NAD+ + xylitol <-> H+ + NADH + D-xylulose in the cytosol. Xylitol Dehydrogenase (D-Xyulose-Forming) (EC 1.1.1.9), no gene assigned. MetaNetX MNXR84426.
- ATP + D-xylulose -> ADP + H+ + D-xylulose 5-phosphate(2-) in the cytosol. Xylulokinase (EC 2.7.1.17), no gene assigned. KEGG R01639; MetaNetX MNXR105255.
- 2-Deoxy-D-ribose 1-phosphate <-> 2-deoxy-D-ribose 5-phosphate(2-) in the cytosol. 2-Deoxy-D-Ribose 1-Phosphate 1, 5-Phosphomutase Ec:5.4.2.7, encoded by WP_002282453.1 or SMU58_RS09365. MetaNetX MNXR4396.

Genes: SMU58_RS08245, SMU58_RS03840, SMU58_RS00600, SMU58_RS08260, SMU58_RS08545, WP_002282453.1, SMU58_RS09365, SMU58_RS00730, SMU58_RS07920, WP_002264901.1, SMU58_RS06525, WP_002264623.1, SMU58_RS02980, SMU58_RS09360, WP_002282454.1, SMU58_RS00700, WP_002282790.1, I6L88_RS07820, SMU58_RS04480, WP_002263527.1